FSW8-bin-3_model_KBase_model (celawson87/reverseEcology): Valine, leucine and isoleucine degradation
Organism: an organism or community that the file does not name
7 reactions and 5 genes.
The model file names no subsystems; reactions are grouped by the subsystem or pathway that their identifiers have in BiGG, VMH, KEGG or MetaCyc, so a group may be only a fragment of its pathway.

- Dihydrolipoamide + Isobutyryl-CoA ⇌ CoA + S-(2-Methylpropionyl)-dihydrolipoamide in the cytosol_0. 2 methylpropanoyl CoA enzyme N6 dihydrolipoyllysine S 2 methylpropanoyltransferase (EC 2.3.1.168), encoded by FSW8-bin-3.genome.CDS.2771 or FSW8-bin-3.genome.CDS.2772.
- 2-Oxoglutarate + L-Isoleucine ⇌ L-Glutamate + 3MOP in the cytosol_0. L-Isoleucine:2-oxoglutarate aminotransferase (EC 2.6.1.42), encoded by FSW8-bin-3.genome.CDS.2515 or FSW8-bin-3.genome.CDS.1664.
- 2-Oxoglutarate + L-Valine ⇌ L-Glutamate + 3-Methyl-2-oxobutanoate in the cytosol_0. L-Valine:2-oxoglutarate aminotransferase (EC 2.6.1.42, 2.6.1.6), encoded by FSW8-bin-3.genome.CDS.1664 or FSW8-bin-3.genome.CDS.2515.
- 2-Oxoglutarate + L-Leucine ⇌ L-Glutamate + 4MOP in the cytosol_0. L-Leucine:2-oxoglutarate aminotransferase (EC 2.6.1.42, 2.6.1.6, 2.6.1.67), encoded by FSW8-bin-3.genome.CDS.2515 or FSW8-bin-3.genome.CDS.1664.
- Dihydrolipoamide + Isovaleryl-CoA ⇌ CoA + S-(3-Methylbutanoyl)-dihydrolipoamide-E in the cytosol_0. 3 methylbutanoyl CoA enzyme N6 dihydrolipoyllysine S 3 methylbutanoyltransferase (EC 2.3.1.168), encoded by FSW8-bin-3.genome.CDS.2771 or FSW8-bin-3.genome.CDS.2772.
- L-Leucine ⇌ L-beta-Leucine in the cytosol_0. (2S)-alpha-Leucine 2,3-aminomutase (EC 5.4.3.7), encoded by FSW8-bin-3.genome.CDS.2203.
- Dihydrolipoamide + 2-Methylbutyryl-CoA ⇌ CoA + S-(2-Methylbutanoyl)-dihydrolipoamide-E in the cytosol_0. S 2 methylbutanoyl CoA enzyme N6 dihydrolipoyllysine S 2 methylbutanoyltransferase (EC 2.3.1.168), encoded by FSW8-bin-3.genome.CDS.2772 or FSW8-bin-3.genome.CDS.2771.